One subsystem of . (ModelSEED/MicrobiomeNotebooks), a genome-scale metabolic model of [Clostridium] saccharolyticum WM1: 13 reactions and 9 genes.
The model file names no subsystems; reactions are grouped by the subsystem or pathway that their identifiers have in BiGG, VMH, KEGG or MetaCyc, so a group may be only a fragment of its pathway.

- NADP + 2,3-Dihydroxy-3-methylvalerate <=> NADPH + H+ + (R)-3-Hydroxy-3-methyl-2-oxopentanoate in the cytosol. (R)-2,3-Dihydroxy-3-methylpentanoate:NADP+ oxidoreductase (isomerizing) (EC 1.1.1.86), encoded by CNGHJF_11245 or CNGHJF_11245 or CNGHJF_11245.
- 2-Aceto-2-hydroxybutanoate <=> (R)-3-Hydroxy-3-methyl-2-oxopentanoate in the cytosol. (S)-2-Aceto-2-hydroxybutanoate:NADP+ oxidoreductase (isomerizing) (EC 1.1.1.86, 5.4.99.3), encoded by CNGHJF_11245 or CNGHJF_11245 or CNGHJF_11245.
- 3-Isopropylmalate <=> H2O + 2-Isopropylmaleate in the cytosol. 3-Isopropylmalate hydro-lyase (EC 4.2.1.33), encoded by CNGHJF_11230 and CNGHJF_11235.
- 2-Isopropylmalate <=> H2O + 2-Isopropylmaleate in the cytosol. 2-Isopropylmalate hydro-lyase (EC 4.2.1.33), encoded by CNGHJF_11230 or CNGHJF_11235.
- NAD + 3-Isopropylmalate <=> NADH + H+ + 2-isopropyl-3-oxosuccinate in the cytosol. 3-Isopropylmalate:NAD+ oxidoreductase (EC 1.1.1.85), encoded by CNGHJF_18480.
- H+ + 2-isopropyl-3-oxosuccinate => CO2 + 4MOP in the cytosol. 2-Oxo-4-methyl-3-carboxypentanoate decarboxylation, no gene assigned.
- 2,3-Dihydroxy-3-methylvalerate => H2O + 3MOP in the cytosol. (R)-2,3-Dihydroxy-3-methylpentanoate hydro-lyase (EC 4.2.1.9), encoded by CNGHJF_16785 or CNGHJF_18475.
- NADH + CO2 + 2-Oxobutyrate <=> NAD + D-erythro-3-Methylmalate in the cytosol. (2R,3S)-3-methylmalate:NAD+ oxidoreductase (EC 1.1.1.85), encoded by CNGHJF_18480.
- NADP + 2,3-Dihydroxy-isovalerate <=> NADPH + H+ + 2-Oxo-3-hydroxyisovalerate in the cytosol. (R)-2,3-Dihydroxy-3-methylbutanoate:NADP+ oxidoreductase (isomerizing) (EC 1.1.1.86), encoded by CNGHJF_11245 or CNGHJF_11245 or CNGHJF_11245.
- Pyruvate + H+ + 2-Oxobutyrate => CO2 + 2-Aceto-2-hydroxybutanoate in the cytosol. pyruvate:2-oxobutanoate acetaldehydetransferase (decarboxylating) (EC 2.2.1.6), encoded by CNGHJF_11250 and CNGHJF_18470.
- 2 Pyruvate + H+ => CO2 + (2S)-2-hydroxy-2-methyl-3-oxobutanoate in the cytosol. pyruvate:pyruvate acetaldehydetransferase (decarboxylating) (EC 2.2.1.6, 4.1.3.18), encoded by CNGHJF_11250 and CNGHJF_18470.
- (2R)-2,3-dihydroxy-3-methylbutanoate => H2O + 3-Methyl-2-oxobutanoate in the cytosol. (R)-2,3-Dihydroxy-3-methylbutanoate hydro-lyase (EC 4.2.1.9), encoded by CNGHJF_16785 or CNGHJF_18475.
- H2O + Acetyl-CoA + 3-Methyl-2-oxobutanoate => CoA + H+ + 2-Isopropylmalate in the cytosol. acetyl-CoA:3-methyl-2-oxobutanoate C-acetyltransferase (thioester-hydrolysing, carboxymethyl-forming) (EC 2.3.3.13, 4.1.3.12), encoded by CNGHJF_19390.

Subsystem: Valine, leucine and isoleucine biosynthesis